One subsystem of 360107.7 (emmamglass/ProbioticsAndWomensHealth), a genome-scale metabolic model of Campylobacter hominis ATCC BAA-381: 5 reactions and 1 gene.
The model file names no subsystems; reactions are grouped by the subsystem or pathway that their identifiers have in BiGG, VMH, KEGG or MetaCyc, so a group may be only a fragment of its pathway.
Identifiers like xba:C7S18_18470 are KEGG genes, often of other species, which seem to stand in for this genome's matching genes.

1. 4-carboxymethylenebut-2-en-4-olide lactonohydrolase, EC 3.1.1.45
   trans-4-Carboxymethylenebut-2-en-4-olide + H2O <=> Maleylacetate + H+  (cytosol)
   Genes: xba:C7S18_18470

2. 4-Carboxymethylenebut-2-en-4-olide lactonohydrolase, EC 3.1.1.45
   4-Carboxymethylenebut-2-en-4-olide + H2O <=> H+ + Maleylacetate  (cytosol)
   Genes: xba:C7S18_18470

3. 4-carboxymethylenebut-2-en-4-olide lactonohydrolase, EC 3.1.1.45
   2,5-Dichloro-carboxymethylenebut-2-en-4-olide + H2O => 2,5-Dichloro-4-oxohex-2-enedioate + H+  (cytosol)
   Genes: xba:C7S18_18470

4. 2,3,5-trichlorodienelactone lactonohydrolase, EC 3.1.1.45
   2,3,5-Trichlorodienelactone + H2O => 2,3,5-Trichloromaleylacetate + H+  (cytosol)
   Genes: xba:C7S18_18470

5. Protoanemonin lactonohydrolase, EC 3.1.1.45
   Protoanemonin + H2O <=> cis-Acetylacrylate + H+  (cytosol)
   Genes: xba:C7S18_18470

Subsystem: Chlorocyclohexane and chlorobenzene degradation